One subsystem of Results_151015_negative_control_0.25_iMM904_NADcorrected_1127_FTHFLm (tlawrence3/Tasmanian-Devil), a genome-scale metabolic model of Saccharomyces cerevisiae S288C: 5 reactions and 5 genes.
The model file names no subsystems; reactions are grouped by the subsystem or pathway that their identifiers have in BiGG, VMH, KEGG or MetaCyc, so a group may be only a fragment of its pathway.

1. Isoleucine transaminase  mitochondrial, EC 2.6.1.42
   2_Oxoglutarate + L_Isoleucine <=> S 3 Methyl 2 oxopentanoate + L_Glutamate  (mitochondrion)
   Genes: BAT1 [YHR208W]

2. 2-isopropylmalate synthase, EC 2.3.3.13
   3 Methyl 2 oxobutanoate + Acetyl_CoA + H2O => 3 Carboxy 3 hydroxy 4 methylpentanoate + Coenzyme_A + H  (cytosol)
   Genes: LEU9 [YOR108W] or LEU4 [YNL104C]

3. L-threonine deaminase, EC 4.3.1.19
   L_Threonine => 2_Oxobutanoate + Ammonium  (cytosol)
   Genes: CHA1 [YCL064C] or SRY1 [YKL218C]

4. Valine transaminase  mitochondiral, EC 2.6.1.42, 2.6.1.6
   2_Oxoglutarate + L_Valine => 3 Methyl 2 oxobutanoate + L_Glutamate  (mitochondrion)
   Genes: BAT1 [YHR208W]

5. 2 isopropylmalate synthase  mitochondrial, EC 2.3.3.13
   3 Methyl 2 oxobutanoate + Acetyl_CoA + H2O => 3 Carboxy 3 hydroxy 4 methylpentanoate + Coenzyme_A + H  (mitochondrion)
   Genes: LEU4 [YNL104C]

Subsystem: Valine, leucine, and isoleucine metabolism